One subsystem of AGORA2 Enterococcus faecium E1392, a genome-scale metabolic model of Enterococcus faecium E1392, version 2.01: 4 reactions and 4 genes.

1. Adenine Phosphoribosyltransferase, EC 2.4.2.7, 2.4.2.8
   Adenine + 5-Phospho-alpha-D-ribose 1-diphosphate => AMP + Diphosphate  (cytosol)
   Genes: OI1_RS08510
   Rhea 16612; KEGG R00190; MetaNetX MNXR95482

2. Guanine Phosphoribosyltransferase, EC 2.4.2.22, 2.4.2.7, 2.4.2.8
   Guanine + 5-Phospho-alpha-D-ribose 1-diphosphate => GMP + Diphosphate  (cytosol)
   Genes: OI1_RS17930
   Rhea 25427; KEGG R01229; MetaNetX MNXR100409

3. Hypoxanthine Phosphoribosyltransferase (Hypoxanthine), EC 2.4.2.8
   Hypoxanthine + 5-Phospho-alpha-D-ribose 1-diphosphate => IMP + Diphosphate  (cytosol)
   Genes: OI1_RS17930
   Rhea 17976; KEGG R01132; MetaNetX MNXR100752

4. uracil phosphoribosyltransferase, EC 2.4.2.9
   5-Phospho-alpha-D-ribose 1-diphosphate + uracil => Diphosphate + UMP  (cytosol)
   Genes: OI1_RS08710 and (OI1_RS08710 or OI1_RS19390)
   KEGG R00966; MetaNetX MNXR105142

Genes: OI1_RS08510, OI1_RS17930, OI1_RS08710, OI1_RS19390

Subsystem: Nucleotide salvage pathway